Transport, extracellular in Marinobacter adhaerens HP15
Subsystem of Marinobacter-adhaerens-HP15-LB (27410/course-materials), a genome-scale metabolic model of Marinobacter adhaerens HP15. It holds 26 reactions and 28 genes.
The model file names no subsystems; reactions are grouped by the subsystem or pathway that their identifiers have in BiGG, VMH, KEGG or MetaCyc, so a group may be only a fragment of its pathway.

1. Acetaldehyde reversible transport
   Acetaldehyde [extracellular space] <-> Acetaldehyde [cytosol]
   Genes: none (spontaneous)

2. Alanine-Sodium symporter
   L-Alanine [extracellular space] + Sodium [extracellular space] -> L-Alanine [cytosol] + Sodium [cytosol]
   Genes: KQ249_RS02810 [WP_014579026_1]

3. L arganine reversible transport via proton symport
   L-Arginine [extracellular space] + H+ [extracellular space] -> L-Arginine [cytosol] + H+ [cytosol]
   Genes: KQ249_RS04985 [WP_014575800_1]

4. Benzoate transport (diffusion)
   Benzoate [extracellular space] <-> Benzoate [cytosol]
   Genes: none (spontaneous)

5. CO2 transporter via diffusion
   CO2 [extracellular space] <-> CO2 [cytosol]
   Genes: none (spontaneous)

6. Carnitine/butyrobetaine antiporter
   Gamma-butyrobetaine [cytosol] + L-Carnitine [extracellular space] -> L-Carnitine [cytosol] + Gamma-butyrobetaine [extracellular space]

7. Fructose transport via PEP:Pyr PTS (f6p generating)
   Phosphoenolpyruvate [cytosol] + D-Fructose [extracellular space] -> D-Fructose 6-phosphate [cytosol] + Pyruvate [cytosol]
   Genes: KQ249_RS16380 [WP_008170151_1] and ptsP [WP_014576019_1]

8. Glyceraldehyde facilitated diffusion
   D-Glyceraldehyde [extracellular space] <-> D-Glyceraldehyde [cytosol]

9. H2O transport via diffusion
   H2O [extracellular space] <-> H2O [cytosol]
   Genes: none (spontaneous)

10. H2St
   Hydrogen sulfide [extracellular space] <-> Hydrogen sulfide [cytosol]
   Genes: none (spontaneous)

11. Potassium reversible transport  via proton symport
   H+ [extracellular space] + Potassium [extracellular space] -> H+ [cytosol] + Potassium [cytosol]
   Genes: KQ249_RS20155 [WP_014578437_1] or WP_014579412.1 or WP_169702211.1

12. Maltopentaose transport via ABC system
   ATP [cytosol] + H2O [cytosol] + Maltopentaose [extracellular space] -> ADP [cytosol] + H+ [cytosol] + Maltopentaose [cytosol] + Phosphate [cytosol]
   Genes: KQ249_RS14935 [WP_014577502_1]

13. Maltotetraose transport via ABC system, EC 3.6.3
   ATP [cytosol] + H2O [cytosol] + Maltotetraose [extracellular space] -> ADP [cytosol] + H+ [cytosol] + Maltotetraose [cytosol] + Phosphate [cytosol]
   Genes: KQ249_RS14935 [WP_014577502_1]

14. Sodium proton antiporter  HNA is 11
   Sodium [cytosol] + H+ [extracellular space] -> H+ [cytosol] + Sodium [extracellular space]
   Genes: KQ249_RS17010 [WP_014577864_1] or KQ249_RS17030 [WP_014577868_1] or KQ249_RS17050 [WP_014577872_1] or KQ249_RS17055 [WP_014577873_1] or KQ249_RS17060 [WP_014577874_1] or mnhG [WP_014577876_1] or KQ249_RS02430 [WP_014578952_1] or KQ249_RS17045 [WP_041645418_1] or (KQ249_RS17010 [WP_014577864_1] and KQ249_RS17025 [WP_014577867_1]) or (KQ249_RS17010 [WP_014577864_1] and KQ249_RS17035 [WP_014577869_1]) or (KQ249_RS17010 [WP_014577864_1] and KQ249_RS17050 [WP_014577872_1]) or (KQ249_RS17010 [WP_014577864_1] and KQ249_RS17055 [WP_014577873_1]) or (KQ249_RS17010 [WP_014577864_1] and KQ249_RS17065 [WP_014577875_1]) or (KQ249_RS17010 [WP_014577864_1] and KQ249_RS17045 [WP_041645418_1]) or (KQ249_RS17010 [WP_014577864_1] and KQ249_RS17025 [WP_014577867_1] and KQ249_RS17035 [WP_014577869_1]) or (KQ249_RS17010 [WP_014577864_1] and KQ249_RS17025 [WP_014577867_1] and KQ249_RS17050 [WP_014577872_1]) or (KQ249_RS17010 [WP_014577864_1] and KQ249_RS17025 [WP_014577867_1] and KQ249_RS17055 [WP_014577873_1]) or (KQ249_RS17010 [WP_014577864_1] and KQ249_RS17025 [WP_014577867_1] and KQ249_RS17065 [WP_014577875_1]) or (KQ249_RS17010 [WP_014577864_1] and KQ249_RS17025 [WP_014577867_1] and KQ249_RS17045 [WP_041645418_1]) or (KQ249_RS17010 [WP_014577864_1] and KQ249_RS17035 [WP_014577869_1] and KQ249_RS17050 [WP_014577872_1]) or (KQ249_RS17010 [WP_014577864_1] and KQ249_RS17035 [WP_014577869_1] and KQ249_RS17055 [WP_014577873_1]) or (KQ249_RS17010 [WP_014577864_1] and KQ249_RS17035 [WP_014577869_1] and KQ249_RS17065 [WP_014577875_1]) or (KQ249_RS17010 [WP_014577864_1] and KQ249_RS17035 [WP_014577869_1] and KQ249_RS17045 [WP_041645418_1]) or (KQ249_RS17010 [WP_014577864_1] and KQ249_RS17050 [WP_014577872_1] and KQ249_RS17055 [WP_014577873_1]) or (KQ249_RS17010 [WP_014577864_1] and KQ249_RS17050 [WP_014577872_1] and KQ249_RS17065 [WP_014577875_1]) or (KQ249_RS17010 [WP_014577864_1] and KQ249_RS17050 [WP_014577872_1] and KQ249_RS17045 [WP_041645418_1]) or (KQ249_RS17010 [WP_014577864_1] and KQ249_RS17055 [WP_014577873_1] and KQ249_RS17065 [WP_014577875_1]) or (KQ249_RS17010 [WP_014577864_1] and KQ249_RS17055 [WP_014577873_1] and KQ249_RS17045 [WP_041645418_1]) or (KQ249_RS17010 [WP_014577864_1] and KQ249_RS17065 [WP_014577875_1] and KQ249_RS17045 [WP_041645418_1]) or (KQ249_RS17010 [WP_014577864_1] and KQ249_RS17025 [WP_014577867_1] and KQ249_RS17035 [WP_014577869_1] and KQ249_RS17050 [WP_014577872_1]) or (KQ249_RS17010 [WP_014577864_1] and KQ249_RS17025 [WP_014577867_1] and KQ249_RS17035 [WP_014577869_1] and KQ249_RS17055 [WP_014577873_1]) or (KQ249_RS17010 [WP_014577864_1] and KQ249_RS17025 [WP_014577867_1] and KQ249_RS17035 [WP_014577869_1] and KQ249_RS17065 [WP_014577875_1]) or (KQ249_RS17010 [WP_014577864_1] and KQ249_RS17025 [WP_014577867_1] and KQ249_RS17035 [WP_014577869_1] and KQ249_RS17045 [WP_041645418_1]) or (KQ249_RS17010 [WP_014577864_1] and KQ249_RS17025 [WP_014577867_1] and KQ249_RS17050 [WP_014577872_1] and KQ249_RS17055 [WP_014577873_1]) or (KQ249_RS17010 [WP_014577864_1] and KQ249_RS17025 [WP_014577867_1] and KQ249_RS17050 [WP_014577872_1] and KQ249_RS17065 [WP_014577875_1]) or (KQ249_RS17010 [WP_014577864_1] and KQ249_RS17025 [WP_014577867_1] and KQ249_RS17050 [WP_014577872_1] and KQ249_RS17045 [WP_041645418_1]) or (KQ249_RS17010 [WP_014577864_1] and KQ249_RS17025 [WP_014577867_1] and KQ249_RS17055 [WP_014577873_1] and KQ249_RS17065 [WP_014577875_1]) or (KQ249_RS17010 [WP_014577864_1] and KQ249_RS17025 [WP_014577867_1] and KQ249_RS17055 [WP_014577873_1] and KQ249_RS17045 [WP_041645418_1]) or (KQ249_RS17010 [WP_014577864_1] and KQ249_RS17025 [WP_014577867_1] and KQ249_RS17065 [WP_014577875_1] and KQ249_RS17045 [WP_041645418_1]) or (KQ249_RS17010 [WP_014577864_1] and KQ249_RS17035 [WP_014577869_1] and KQ249_RS17050 [WP_014577872_1] and KQ249_RS17055 [WP_014577873_1]) or (KQ249_RS17010 [WP_014577864_1] and KQ249_RS17035 [WP_014577869_1] and KQ249_RS17050 [WP_014577872_1] and KQ249_RS17065 [WP_014577875_1]) or (KQ249_RS17010 [WP_014577864_1] and KQ249_RS17035 [WP_014577869_1] and KQ249_RS17050 [WP_014577872_1] and KQ249_RS17045 [WP_041645418_1]) or (KQ249_RS17010 [WP_014577864_1] and KQ249_RS17035 [WP_014577869_1] and KQ249_RS17055 [WP_014577873_1] and KQ249_RS17065 [WP_014577875_1]) or (KQ249_RS17010 [WP_014577864_1] and KQ249_RS17035 [WP_014577869_1] and KQ249_RS17055 [WP_014577873_1] and KQ249_RS17045 [WP_041645418_1]) or (KQ249_RS17010 [WP_014577864_1] and KQ249_RS17035 [WP_014577869_1] and KQ249_RS17065 [WP_014577875_1] and KQ249_RS17045 [WP_041645418_1]) or (KQ249_RS17010 [WP_014577864_1] and KQ249_RS17050 [WP_014577872_1] and KQ249_RS17055 [WP_014577873_1] and KQ249_RS17065 [WP_014577875_1]) or (KQ249_RS17010 [WP_014577864_1] and KQ249_RS17050 [WP_014577872_1] and KQ249_RS17055 [WP_014577873_1] and KQ249_RS17045 [WP_041645418_1]) or (KQ249_RS17010 [WP_014577864_1] and KQ249_RS17050 [WP_014577872_1] and KQ249_RS17065 [WP_014577875_1] and KQ249_RS17045 [WP_041645418_1]) or (KQ249_RS17010 [WP_014577864_1] and KQ249_RS17055 [WP_014577873_1] and KQ249_RS17065 [WP_014577875_1] and KQ249_RS17045 [WP_041645418_1]) or (KQ249_RS17010 [WP_014577864_1] and KQ249_RS17025 [WP_014577867_1] and KQ249_RS17035 [WP_014577869_1] and KQ249_RS17050 [WP_014577872_1] and KQ249_RS17055 [WP_014577873_1]) or (KQ249_RS17010 [WP_014577864_1] and KQ249_RS17025 [WP_014577867_1] and KQ249_RS17035 [WP_014577869_1] and KQ249_RS17050 [WP_014577872_1] and KQ249_RS17065 [WP_014577875_1]) or (KQ249_RS17010 [WP_014577864_1] and KQ249_RS17025 [WP_014577867_1] and KQ249_RS17035 [WP_014577869_1] and KQ249_RS17050 [WP_014577872_1] and KQ249_RS17045 [WP_041645418_1]) or (KQ249_RS17010 [WP_014577864_1] and KQ249_RS17025 [WP_014577867_1] and KQ249_RS17035 [WP_014577869_1] and KQ249_RS17055 [WP_014577873_1] and KQ249_RS17065 [WP_014577875_1]) or (KQ249_RS17010 [WP_014577864_1] and KQ249_RS17025 [WP_014577867_1] and KQ249_RS17035 [WP_014577869_1] and KQ249_RS17055 [WP_014577873_1] and KQ249_RS17045 [WP_041645418_1]) or (KQ249_RS17010 [WP_014577864_1] and KQ249_RS17025 [WP_014577867_1] and KQ249_RS17035 [WP_014577869_1] and KQ249_RS17065 [WP_014577875_1] and KQ249_RS17045 [WP_041645418_1]) or (KQ249_RS17010 [WP_014577864_1] and KQ249_RS17025 [WP_014577867_1] and KQ249_RS17050 [WP_014577872_1] and KQ249_RS17055 [WP_014577873_1] and KQ249_RS17065 [WP_014577875_1]) or (KQ249_RS17010 [WP_014577864_1] and KQ249_RS17025 [WP_014577867_1] and KQ249_RS17050 [WP_014577872_1] and KQ249_RS17055 [WP_014577873_1] and KQ249_RS17045 [WP_041645418_1]) or (KQ249_RS17010 [WP_014577864_1] and KQ249_RS17025 [WP_014577867_1] and KQ249_RS17050 [WP_014577872_1] and KQ249_RS17065 [WP_014577875_1] and KQ249_RS17045 [WP_041645418_1]) or (KQ249_RS17010 [WP_014577864_1] and KQ249_RS17025 [WP_014577867_1] and KQ249_RS17055 [WP_014577873_1] and KQ249_RS17065 [WP_014577875_1] and KQ249_RS17045 [WP_041645418_1]) or (KQ249_RS17010 [WP_014577864_1] and KQ249_RS17035 [WP_014577869_1] and KQ249_RS17050 [WP_014577872_1] and KQ249_RS17055 [WP_014577873_1] and KQ249_RS17065 [WP_014577875_1]) or (KQ249_RS17010 [WP_014577864_1] and KQ249_RS17035 [WP_014577869_1] and KQ249_RS17050 [WP_014577872_1] and KQ249_RS17055 [WP_014577873_1] and KQ249_RS17045 [WP_041645418_1]) or (KQ249_RS17010 [WP_014577864_1] and KQ249_RS17035 [WP_014577869_1] and KQ249_RS17050 [WP_014577872_1] and KQ249_RS17065 [WP_014577875_1] and KQ249_RS17045 [WP_041645418_1]) or (KQ249_RS17010 [WP_014577864_1] and KQ249_RS17035 [WP_014577869_1] and KQ249_RS17055 [WP_014577873_1] and KQ249_RS17065 [WP_014577875_1] and KQ249_RS17045 [WP_041645418_1]) or (KQ249_RS17010 [WP_014577864_1] and KQ249_RS17050 [WP_014577872_1] and KQ249_RS17055 [WP_014577873_1] and KQ249_RS17065 [WP_014577875_1] and KQ249_RS17045 [WP_041645418_1]) or (KQ249_RS17010 [WP_014577864_1] and KQ249_RS17025 [WP_014577867_1] and KQ249_RS17035 [WP_014577869_1] and KQ249_RS17050 [WP_014577872_1] and KQ249_RS17055 [WP_014577873_1] and KQ249_RS17065 [WP_014577875_1]) or (KQ249_RS17010 [WP_014577864_1] and KQ249_RS17025 [WP_014577867_1] and KQ249_RS17035 [WP_014577869_1] and KQ249_RS17050 [WP_014577872_1] and KQ249_RS17055 [WP_014577873_1] and KQ249_RS17045 [WP_041645418_1]) or (KQ249_RS17010 [WP_014577864_1] and KQ249_RS17025 [WP_014577867_1] and KQ249_RS17035 [WP_014577869_1] and KQ249_RS17050 [WP_014577872_1] and KQ249_RS17065 [WP_014577875_1] and KQ249_RS17045 [WP_041645418_1]) or (KQ249_RS17010 [WP_014577864_1] and KQ249_RS17025 [WP_014577867_1] and KQ249_RS17035 [WP_014577869_1] and KQ249_RS17055 [WP_014577873_1] and KQ249_RS17065 [WP_014577875_1] and KQ249_RS17045 [WP_041645418_1]) or (KQ249_RS17010 [WP_014577864_1] and KQ249_RS17025 [WP_014577867_1] and KQ249_RS17050 [WP_014577872_1] and KQ249_RS17055 [WP_014577873_1] and KQ249_RS17065 [WP_014577875_1] and KQ249_RS17045 [WP_041645418_1]) or (KQ249_RS17010 [WP_014577864_1] and KQ249_RS17035 [WP_014577869_1] and KQ249_RS17050 [WP_014577872_1] and KQ249_RS17055 [WP_014577873_1] and KQ249_RS17065 [WP_014577875_1] and KQ249_RS17045 [WP_041645418_1]) or (KQ249_RS17010 [WP_014577864_1] and KQ249_RS17025 [WP_014577867_1] and KQ249_RS17035 [WP_014577869_1] and KQ249_RS17050 [WP_014577872_1] and KQ249_RS17055 [WP_014577873_1] and KQ249_RS17065 [WP_014577875_1] and KQ249_RS17045 [WP_041645418_1])

15. Sodium proton antiporter (H:NA is 1.5)
   2 Sodium [cytosol] + 3 H+ [extracellular space] -> 3 H+ [cytosol] + 2 Sodium [extracellular space]
   Genes: KQ249_RS02095 [WP_014578891_1]

16. Ammonia reversible transport
   Ammonium [extracellular space] <-> Ammonium [cytosol]
   Genes: KQ249_RS05440 [WP_014575879_1] (can also be spontaneous)

17. NO transport (diffusion)
   Nitric oxide [extracellular space] <-> Nitric oxide [cytosol]

18. O2 transport  diffusion
   O2 [extracellular space] <-> O2 [cytosol]
   Genes: none (spontaneous)

19. Phosphate reversible transport via symport
   H+ [extracellular space] + Phosphate [extracellular space] <-> H+ [cytosol] + Phosphate [cytosol]
   Genes: KQ249_RS00065 [WP_014578528_1] or KQ249_RS14745 [WP_041646258_1]

20. L proline reversible transport via proton symport
   H+ [extracellular space] + L-Proline [extracellular space] <-> H+ [cytosol] + L-Proline [cytosol]
   Genes: putP [WP_041645305_1] or KQ249_RS10900 [WP_156484280_1]

21. Na+/Proline-L symporter
   Sodium [extracellular space] + L-Proline [extracellular space] -> Sodium [cytosol] + L-Proline [cytosol]
   Genes: putP [WP_041645305_1]

22. Putrescine/ornithine antiporter
   Ornithine [cytosol] + Putrescine [extracellular space] <-> Putrescine [cytosol] + Ornithine [extracellular space]
   Genes: KQ249_RS04985 [WP_014575800_1]

23. SO4t4 2
   2 Sodium [extracellular space] + Sulfate [extracellular space] -> 2 Sodium [cytosol] + Sulfate [cytosol]
   Genes: KQ249_RS20165 [WP_081449876_1]

24. Spermidine transport out via proton antiport
   Spermidine [cytosol] + H+ [extracellular space] -> H+ [cytosol] + Spermidine [extracellular space]
   Genes: KQ249_RS06155 [WP_014575969_1]

25. Uracil transport via facilated diffusion
   Uracil [extracellular space] <-> Uracil [cytosol]
   Genes: KQ249_RS15660 [WP_014577620_1]

26. Xanthosine transport in via proton symport
   H+ [extracellular space] + Xanthosine [extracellular space] <-> H+ [cytosol] + Xanthosine [cytosol]

Genes: KQ249_RS02810, KQ249_RS04985, KQ249_RS16380, ptsP, KQ249_RS20155, WP_014579412.1, WP_169702211.1, KQ249_RS14935, KQ249_RS17010, KQ249_RS17030, KQ249_RS17050, KQ249_RS17055, KQ249_RS17060, mnhG, KQ249_RS02430, KQ249_RS17045, KQ249_RS17025, KQ249_RS17035, KQ249_RS17065, KQ249_RS02095, KQ249_RS05440, KQ249_RS00065, KQ249_RS14745, putP, KQ249_RS10900, KQ249_RS20165, KQ249_RS06155, KQ249_RS15660